One subsystem of Linum_usitatissimum_SEED_model (dengxiao01/model_contorl), a genome-scale metabolic model of Linum usitatissimum: 4 reactions and 10 genes.
The model file names no subsystems; reactions are grouped by the subsystem or pathway that their identifiers have in BiGG, VMH, KEGG or MetaCyc, so a group may be only a fragment of its pathway.

1. Malonyl-CoA:4-Coumaroyl-CoA malonyltransferase(cyclizing), EC 2.3.1.74
   3 H+ + 3 Malonyl-CoA + 4-Coumaroyl-CoA → 4 CoA + 3 CO2 + Isosalipurpol  (cytosol_0)
   Genes: Lus10011746 or Lus10033717 or Lus10031622 or Lus10011745 or Lus10023670 or Lus10012586 or Lus10041508 or Lus10011744

2. Malonyl-CoA:4-Coumaroyl-CoA malonyltransferase(cyclizing), EC 2.3.1.74
   3 H+ + 3 Malonyl-CoA + 4-Coumaroyl-CoA → 4 CoA + 3 CO2 + Isosalipurpol  (nucleus_0)
   Genes: Lus10011746 or Lus10033717 or Lus10031622 or Lus10011745 or Lus10023670 or Lus10012586 or Lus10041508 or Lus10011744

3. Malonyl-CoA:4-Coumaroyl-CoA malonyltransferase(cyclizing), EC 2.3.1.74
   3 H+ + 3 Malonyl-CoA + 4-Coumaroyl-CoA → 4 CoA + 3 CO2 + Isosalipurpol  (endoplasmic_Reticulum_0)
   Genes: Lus10011746 or Lus10033717 or Lus10031622 or Lus10011745 or Lus10023670 or Lus10012586 or Lus10041508 or Lus10011744

4. flavonoid,NADPH:oxygen oxidoreductase (3'-hydroxylating), EC 1.14.13.21, 1.14.13.88
   NADPH + O2 + H+ + Naringenin → H2O + NADP + Eriodictyol  (endoplasmic_Reticulum_0)
   Genes: Lus10021620 or Lus10021158

Genes: Lus10011746, Lus10033717, Lus10031622, Lus10011745, Lus10023670, Lus10012586, Lus10041508, Lus10011744, Lus10021620, Lus10021158

Subsystem: Flavonoid biosynthesis